Galactose metabolism in an organism or community that the file does not name
Subsystem of SRR9222184.asm1 (Gibbons-Lab/2021_microbiome_course_data), a genome-scale metabolic model of an organism or community that the file does not name. It holds 7 reactions and 8 genes.
The model file names no subsystems; reactions are grouped by the subsystem or pathway that their identifiers have in BiGG, VMH, KEGG or MetaCyc, so a group may be only a fragment of its pathway.

- D-Galactose 6-phosphate <=> D-Tagatose 6-phosphate in the cytosol. Galactose-6-phosphate isomerase, encoded by k79_23_62. MetaNetX MNXR99928.
- CTP + D-Tagatose 6-phosphate => CDP + H+ + D-Tagatose 1,6-biphosphate in the cytosol. CT6PT, encoded by k79_101_11.
- ITP + D-Tagatose 6-phosphate => H+ + IDP + D-Tagatose 1,6-biphosphate in the cytosol. IT6PT, encoded by k79_23_38 or k79_46_14.
- D-Tagatose 6-phosphate + UTP => H+ + D-Tagatose 1,6-biphosphate + UDP in the cytosol. UT6PT, encoded by k79_101_11.
- Beta D-Galactose => D-Galactose in the cytosol. Aldose 1-epimerase (galactose) (EC 5.1.3.3), encoded by k79_12_49 or k79_17_7. Rhea 28675, 28676; MetaNetX MNXR99987.
- Alpha-D-Galactose 1-phosphate + H+ + UTP <=> Diphosphate + UDPgalactose in the cytosol. Galactose 1 phosphate uridylyltransferase (EC 2.7.7.10, 2.7.7.64), encoded by k79_12_46. Rhea 14209, 14210; KEGG R00502; MetaNetX MNXR100014.
- H2O + Raffinose => D-Galactose + Sucrose in the cytosol. Raffinose galactohydrolase (EC 3.2.1.22), encoded by k79_38_114. KEGG R01103, R06070; MetaNetX MNXR103419.

Genes: k79_101_11, k79_23_62, k79_12_49, k79_17_7, k79_12_46, k79_23_38, k79_46_14, k79_38_114